KBase model GCF_000746645.1: Folate biosynthesis
Organism: Acinetobacter baumannii
15 reactions and 13 genes.
The model file names no subsystems; reactions are grouped by the subsystem or pathway that their identifiers have in BiGG, VMH, KEGG or MetaCyc, so a group may be only a fragment of its pathway.

1. 5,6,7,8-tetrahydrobiopterin:NAD+ oxidoreductase (rxn01313_c0), EC 1.5.1.34, 1.6.99.7
   NADH + H+ + Dihydrobiopterin ⇌ NAD + Tetrahydrobiopterin  (cytosol)
   Genes: IX87_RS09510 and IX87_RS06365
   KEGG R01793

2. 5,6,7,8-tetrahydrobiopterin:NADP+ oxidoreductase (rxn01314_c0), EC 1.5.1.34
   NADPH + H+ + Dihydrobiopterin ⇌ NADP + Tetrahydrobiopterin  (cytosol)
   Genes: IX87_RS09510 and IX87_RS06365
   KEGG R01794

3. chorismate:L-glutamine aminotransferase (rxn01257_c0), EC 2.6.1.85
   L-Glutamine + Chorismate ⇌ L-Glutamate + ADC  (cytosol)
   Genes: IX87_RS08305 or IX87_RS08305 or IX87_RS17350
   KEGG R01716

4. 7,8-dihydropteroate:L-glutamate ligase (ADP-forming) (rxn01603_c0), EC 6.3.2.12, 6.3.2.17
   ATP + L-Glutamate + Dihydropteroate → ADP + Phosphate + H+ + Dihydrofolate  (cytosol)
   Genes: IX87_RS10965
   KEGG R02237

5. Tetrahydrofolate:L-glutamate gamma-ligase (ADP-forming) (rxn00689_c0), EC 6.3.2.17
   ATP + L-Glutamate + Tetrahydrofolate → ADP + Phosphate + H+ + THF-L-glutamate  (cytosol)
   Genes: IX87_RS10965
   KEGG R00942

6. 4-amino-4-deoxychorismate pyruvate-lyase (rxn03841_c0), EC 4.1.3.38
   ADC → Pyruvate + H+ + ABEE  (cytosol)
   Genes: IX87_RS09100
   KEGG R05553

7. 2-amino-4-hydroxy-6-hydroxymethyl-7,8-dihydropteridine-diphosphate:4-aminobenzoate 2-amino-4-hydroxydihydropteridine-6-methenyltransferase (rxn02201_c0), EC 2.5.1.15
   ABEE + 2-Amino-4-hydroxy-6-hydroxymethyl-7-8-dihydropteridinediphosphate → PPi + H+ + Dihydropteroate  (cytosol)
   Genes: IX87_RS09725
   KEGG R03067

8. 2-amino-4-hydroxy-6-hydroxymethyl-7,8-dihydropteridine:4-aminobenzoate 2-amino-4-hydroxydihydropteridine-6-methenyltransferase (rxn02200_c0), EC 2.5.1.15
   ABEE + 6-hydroxymethyl dihydropterin ⇌ H2O + Dihydropteroate  (cytosol)
   Genes: IX87_RS09725
   KEGG R03066

9. GTP 8,9-hydrolase (rxn00302_c0), EC 3.5.4.16
   H2O + GTP → Formamidopyrimidine nucleoside triphosphate  (cytosol)
   Genes: IX87_RS08350
   KEGG R00428

10. formamidopyrimidine nucleoside triphosphate amidohydrolase (rxn03419_c0), EC 3.5.4.16
   H2O + Formamidopyrimidine nucleoside triphosphate ⇌ Formate + H+ + 2,5-Diaminopyrimidine nucleoside triphosphate  (cytosol)
   Genes: IX87_RS08350
   KEGG R05046

11. 2,5-Diaminopyrimidine nucleoside triphosphate mutase (rxn03421_c0), EC 3.5.4.16
   2,5-Diaminopyrimidine nucleoside triphosphate ⇌ 2,5-Diamino-6-(5'-triphosphoryl-3',4'-trihydroxy-2'-oxopentyl)- amino-4-oxopyrimidine  (cytosol)
   Genes: IX87_RS08350
   KEGG R05048

12. 2-Amino-4-hydroxy-6-(erythro-1,2,3-trihydroxypropyl) dihydropteridine triphosphate hydrolase (rxn03174_c0), EC 3.5.4.16
   2,5-Diamino-6-(5'-triphosphoryl-3',4'-trihydroxy-2'-oxopentyl)- amino-4-oxopyrimidine → H2O + 7,8-Dihydroneopterin 3'-triphosphate  (cytosol)
   Genes: IX87_RS08350
   KEGG R04639

13. 2-Amino-4-hydroxy-6-(erythro-1,2,3-trihydroxypropyl) dihydropteridine triphosphate phosphohydrolase (alkaline optimum) (rxn03167_c0), EC 3.1.3.1
   3 H2O + 7,8-Dihydroneopterin 3'-triphosphate → 3 Phosphate + 3 H+ + Dihydroneopterin  (cytosol)
   Genes: IX87_RS17630 and IX87_RS16595
   KEGG R04620

14. 2-amino-4-hydroxy-6-(D-erythro-1,2,3-trihydroxypropyl)-7,8-dihydropteridine glycolaldehyde-lyase (rxn02504_c0), EC 4.1.2.25
   Dihydroneopterin ⇌ Glycolaldehyde + 6-hydroxymethyl dihydropterin  (cytosol)
   Genes: IX87_RS06535
   KEGG R03504

15. ATP:2-amino-4-hydroxy-6-hydroxymethyl-7,8-dihydropteridine 6'-pyrophosphotransferase (rxn02503_c0), EC 2.7.6.3
   ATP + 6-hydroxymethyl dihydropterin ⇌ AMP + H+ + 2-Amino-4-hydroxy-6-hydroxymethyl-7-8-dihydropteridinediphosphate  (cytosol)
   Genes: IX87_RS06530 and IX87_RS17085
   KEGG R03503